Cell wall biosynthesis in an organism or community that the file does not name
Subsystem of Psychrobacter_sp_S7_bc06_testmultiplegenomes (TheMEMOLab/SalmonMicrobialGenomeAtlas_SMGA), a genome-scale metabolic model of an organism or community that the file does not name. It holds 32 reactions and 23 genes.

1. N-Acetyl-D-glucosamine(anhydrous)N-Acetylmuramyl-tripeptide amidase (AGM3PA)
   N-Acetyl-D-glucosamine(anhydrous)N-Acetylmuramyl-tripeptide + H2O -> L-alanine-D-glutamate-meso-2,6-diaminoheptanedioate + N-Acetyl-D-glucosamine(anhydrous)N-Acetylmuramic acid  (cytosol)
   Genes: Psychrobacter_sp._S7_bc06__testmultiplegenomes.RAST.CDS.2177 or Psychrobacter_sp._S7_bc06__testmultiplegenomes.RAST.CDS.227

2. apolipoprotein N-acyltransferase (phosphatidylethanolamine, periplasm) (ALPATE160)
   applipoprotein + phosphatidylethanolamine (dihexadecanoyl, n-C16:0) <-> 2-Acyl-sn-glycero-3-phosphoethanolamine (n-C16:0) + H+ + Lipoprotein  (cytosol)
   Genes: Psychrobacter_sp._S7_bc06__testmultiplegenomes.RAST.CDS.2767 or Psychrobacter_sp._S7_bc06__testmultiplegenomes.RAST.CDS.2447

3. apolipoprotein N-acyltransferase (phosphatidylglycerol, periplasm) (ALPATG160)
   applipoprotein + Phosphatidylglycerol (dihexadecanoyl, n-C16:0) <-> 2-Acyl-sn-glycero-3-phosphoglycerol (n-C16:0) + H+ + Lipoprotein  (cytosol)
   Genes: Psychrobacter_sp._S7_bc06__testmultiplegenomes.RAST.CDS.2447 or Psychrobacter_sp._S7_bc06__testmultiplegenomes.RAST.CDS.2767

4. anhydrous-N-Acetylmuramyl-tripeptide amidase (AM3PA)
   1,6-anhydrous-N-Acetylmuramyl-tripeptide + H2O -> L-alanine-D-glutamate-meso-2,6-diaminoheptanedioate + 1,6-anhydrous-N-Acetylmuramate  (cytosol)
   Genes: Psychrobacter_sp._S7_bc06__testmultiplegenomes.RAST.CDS.2177 or Psychrobacter_sp._S7_bc06__testmultiplegenomes.RAST.CDS.227

5. 1,6-anhydrous-N-Acetylmuramate kinase (ANHMK)
   1,6-anhydrous-N-Acetylmuramate + ATP + H2O -> N-acetylmuramate 6-phosphate + ADP + H+  (cytosol)
   Genes: Psychrobacter_sp._S7_bc06__testmultiplegenomes.RAST.CDS.2441

6. anhydrous-N-Acetylmuramyl-tetrapeptide amidase (AM4PA)
   1,6-anhydrous-N-Acetylmuramyl-tetrapeptide + H2O -> L-alanine-D-glutamate-meso-2,6-diaminoheptanedioate-D-alanine + 1,6-anhydrous-N-Acetylmuramate  (cytosol)
   Genes: Psychrobacter_sp._S7_bc06__testmultiplegenomes.RAST.CDS.2177 or Psychrobacter_sp._S7_bc06__testmultiplegenomes.RAST.CDS.227

7. UDP-N-acetylmuramate:L-alanyl-gamma-D-glutamyl-meso-diaminopimelate-D-alanine ligase (UM4PL)
   L-alanine-D-glutamate-meso-2,6-diaminoheptanedioate-D-alanine + ATP + UDP-N-acetylmuramate -> ADP + H+ + phosphate + UDP-N-acetylmuramoyl-L-alanyl-D-gamma-glutamyl-meso-2,6-diaminopimelate-D-alanine  (cytosol)
   Genes: Psychrobacter_sp._S7_bc06__testmultiplegenomes.RAST.CDS.5

8. UDP-N-acetylmuramoyl-L-alanyl-D-gamma-glutamyl-meso-2,6-diaminopimelate-D-alanine L,D-carboxypeptidase (UM4PCP)
   H2O + UDP-N-acetylmuramoyl-L-alanyl-D-gamma-glutamyl-meso-2,6-diaminopimelate-D-alanine -> D-alanine + UDP-N-acetylmuramoyl-L-alanyl-D-gamma-glutamyl-meso-2,6-diaminopimelate  (cytosol)
   Genes: Psychrobacter_sp._S7_bc06__testmultiplegenomes.RAST.CDS.1602

9. murein D,D-carboxypeptidase (murein5px4p) (periplasm) (MDDCP1)
   H2O + two disacharide linked murein units, pentapeptide crosslinked tetrapeptide (A2pm->D-ala) (middle of chain) <-> D-alanine + two disacharide linked murein units, tetrapeptide corsslinked tetrapeptide (A2pm->D-ala) (middle of chain)  (cytosol)
   Genes: Psychrobacter_sp._S7_bc06__testmultiplegenomes.RAST.CDS.492 or Psychrobacter_sp._S7_bc06__testmultiplegenomes.RAST.CDS.740

10. murein D,D-carboxypeptidase (murein5p4p) (periplasm) (MDDCP4)
   H2O + two linked disacharide pentapeptide and tetrapeptide murein units (uncrosslinked, middle of chain) <-> D-alanine + two linked disacharide tetrapeptide murein units (uncrosslinked, middle of chain)  (cytosol)
   Genes: Psychrobacter_sp._S7_bc06__testmultiplegenomes.RAST.CDS.492 or Psychrobacter_sp._S7_bc06__testmultiplegenomes.RAST.CDS.740

11. UDP-N-acetylmuramoyl-L-alanyl-D-glutamyl-meso-2,6-diaminopimeloyl-D-alanyl-D-alanine synthetase (UGMDDS), EC 6.3.2.10
   D-Alanyl-D-alanine + ATP + UDP-N-acetylmuramoyl-L-alanyl-D-gamma-glutamyl-meso-2,6-diaminopimelate -> ADP + H+ + phosphate + UDP-N-acetylmuramoyl-L-alanyl-D-glutamyl-meso-2,6-diaminopimeloyl-D-alanyl-D-alanine  (cytosol)
   Genes: Psychrobacter_sp._S7_bc06__testmultiplegenomes.RAST.CDS.2572

12. phospho-N-acetylmuramoyl-pentapeptide-transferase (meso-2,6-diaminopimelate) (PAPPT3), EC 2.7.8.13
   Undecaprenyl phosphate + UDP-N-acetylmuramoyl-L-alanyl-D-glutamyl-meso-2,6-diaminopimeloyl-D-alanyl-D-alanine -> Undecaprenyl-diphospho-N-acetylmuramoyl-L-alanyl-D-glutamyl-meso-2,6-diaminopimeloyl-D-alanyl-D-alanine + UMP  (cytosol)
   Genes: Psychrobacter_sp._S7_bc06__testmultiplegenomes.RAST.CDS.2571

13. UDP-N-acetylglucosamine-N-acetylmuramyl-(pentapeptide)pyrophosphoryl-undecaprenol N-acetylglucosamine transferase (UAGPT3), EC 2.4.1.227
   UDP-N-acetyl-alpha-D-glucosamine(2-) + Undecaprenyl-diphospho-N-acetylmuramoyl-L-alanyl-D-glutamyl-meso-2,6-diaminopimeloyl-D-alanyl-D-alanine -> H+ + Undecaprenyl-diphospho-N-acetylmuramoyl-(N-acetylglucosamine)-L-ala-D-glu-meso-2,6-diaminopimeloyl-D-ala-D-ala + UDP  (cytosol)
   Genes: Psychrobacter_sp._S7_bc06__testmultiplegenomes.RAST.CDS.2168

14. glutamine synthetase (uaagmda) (GLNSP3), EC 6.3.1.2
   ATP + Ammonium + Undecaprenyl-diphospho-N-acetylmuramoyl-(N-acetylglucosamine)-L-ala-D-glu-meso-2,6-diaminopimeloyl-D-ala-D-ala -> ADP + H+ + phosphate + Undecaprenyl-diphospho-N-acetylmuramoyl-(N-acetylglucosamine)-L-alanyl-D-glutaminyl-meso-2,6-diaminopimeloyl-D-alanyl-D-alanine  (cytosol)
   Genes: Psychrobacter_sp._S7_bc06__testmultiplegenomes.RAST.CDS.1376

15. Peptidoglycan subunit synthesis (PEPGLY)
   Peptidoglycan polymer (n-1 subunits) + H+ + Undecaprenyl-diphospho-N-acetylmuramoyl-(N-acetylglucosamine)-L-ala-D-glu-meso-2,6-diaminopimeloyl-D-ala-D-ala -> Peptidoglycan polymer (n subunits) + CO2 + Undecaprenyl diphosphate  (cytosol)
   Genes: Psychrobacter_sp._S7_bc06__testmultiplegenomes.RAST.CDS.844 or Psychrobacter_sp._S7_bc06__testmultiplegenomes.RAST.CDS.2337

16. undecaprenyl-diphosphatase (UDCPDP)
   H2O + Undecaprenyl diphosphate -> H+ + phosphate + Undecaprenyl phosphate  (cytosol)
   Genes: Psychrobacter_sp._S7_bc06__testmultiplegenomes.RAST.CDS.2114

17. phospho-N-acetylmuramoyl-pentapeptide-transferase (gamma-glutamate) (PAPPT2), EC 2.7.8.13
   UDP-N-acetylmuramoyl-L-alanyl-gamma-D-glutamyl-L-lysyl-D-alanyl-D-alanine + Undecaprenyl phosphate -> Undecaprenyl-diphospho-N-acetylmuramoyl-L-alanyl-gamma-D-glutamyl-L-lysyl-D-alanyl-D-alanine + UMP  (cytosol)
   Genes: Psychrobacter_sp._S7_bc06__testmultiplegenomes.RAST.CDS.2571

18. UDP-N-acetylglucosamine-N-acetylmuramyl-(pentapeptide)pyrophosphoryl-undecaprenol N-acetylglucosamine transferase (UAGPT2), EC 2.4.1.227
   Undecaprenyl-diphospho-N-acetylmuramoyl-L-alanyl-gamma-D-glutamyl-L-lysyl-D-alanyl-D-alanine + UDP-N-acetyl-alpha-D-glucosamine(2-) -> H+ + Undecaprenyl-diphospho-N-acetylmuramoyl-(N-acetylglucosamine)-L-alanyl-gamma-D-glutamyl-L-lysyl-D-alanyl-D-alanine + UDP  (cytosol)
   Genes: Psychrobacter_sp._S7_bc06__testmultiplegenomes.RAST.CDS.2168

19. glutamine synthetase (uaaGgla) (GLNSP2), EC 6.3.1.2, 6.3.5.-
   ATP + Ammonium + Undecaprenyl-diphospho-N-acetylmuramoyl-(N-acetylglucosamine)-L-alanyl-gamma-D-glutamyl-L-lysyl-D-alanyl-D-alanine -> ADP + H+ + phosphate + Undecaprenyl-diphospho-N-acetylmuramoyl-(N-acetylglucosamine)-L-alanyl-D-isoglutaminyl-L-lysyl-D-alanyl-D-alanine  (cytosol)
   Genes: Psychrobacter_sp._S7_bc06__testmultiplegenomes.RAST.CDS.1376

20. glucosamine-1-phosphate N-acetyltransferase (G1PACT), EC 2.3.1.157, 2.3.1.4
   Acetyl-CoA + D-Glucosamine 1-phosphate -> N-Acetyl-D-glucosamine 1-phosphate + CoA + H+  (cytosol)
   Genes: Psychrobacter_sp._S7_bc06__testmultiplegenomes.RAST.CDS.2596 and Psychrobacter_sp._S7_bc06__testmultiplegenomes.RAST.CDS.2596

21. glutamine synthetase (uaaAgld) (GLNSP1), EC 6.3.1.2
   ATP + Ammonium + Undecaprenyl-diphospho-N-acetylmuramoyl-(N-acetylglucosamine)-L-alanyl-D-glutamyl-L-lysyl-D-alanyl-D-alanine -> ADP + H+ + phosphate + Undecaprenyl-diphospho-N-acetylmuramoyl-(N-acetylglucosamine)-L-alanyl-D-glutaminyl-L-lysyl-D-alanyl-D-alanine  (cytosol)
   Genes: Psychrobacter_sp._S7_bc06__testmultiplegenomes.RAST.CDS.1376

22. Hexadecanoyl(palmitoyl)-glycerol-3-phosphate O-acyltransferase (HDG3PACT)
   Glycerol 3-phosphate + fa6coa,Iso-C16:0 CoA Isohexadecanoyl-CoA <-> 1-hexadecanoyl-sn-glycerol 3-phosphate + CoA  (cytosol)
   Genes: Psychrobacter_sp._S7_bc06__testmultiplegenomes.RAST.CDS.135

23. murein D,D-endopeptidase (murein4px4px4p) (periplasm) (MDDEP4)
   H2O + three disacharide linked murein units (tetrapeptide crosslinked tetrapeptide (A2pm->D-ala) & tetrapeptide corsslinked tetrapepti... <Preview truncated at 128 characters> <-> three disacharide linked murein units (tetrapeptide crosslinked tetrapeptide (A2pm->D-ala), one uncrosslinked tetrapaptide) (mid... <Preview truncated at 128 characters>  (cytosol)
   Genes: Psychrobacter_sp._S7_bc06__testmultiplegenomes.RAST.CDS.492 or Psychrobacter_sp._S7_bc06__testmultiplegenomes.RAST.CDS.740

24. phosphoglucosamine mutase (PGAMT), EC 5.4.2.10
   D-Glucosamine 1-phosphate <-> D-Glucosamine 6-phosphate  (cytosol)
   Genes: Psychrobacter_sp._S7_bc06__testmultiplegenomes.RAST.CDS.1499

25. Stearoyl-glycerol-3-phosphate O-acyltransferase (SGAT)
   Glycerol 3-phosphate + Stearoyl-CoA (n-C18:0CoA) -> 1-octadecanoyl-sn-glycerol 3-phosphate + CoA  (cytosol)
   Genes: Psychrobacter_sp._S7_bc06__testmultiplegenomes.RAST.CDS.135

26. Tetradecanoyl-CoA(myristoyl)-glycerol-3-phosphate O-acyltransferase (TDG3PACT)
   Glycerol 3-phosphate + Tetradecanoyl-CoA (n-C14:0CoA) <-> 1-tetradecanoyl-sn-glycerol 3-phosphate + CoA  (cytosol)
   Genes: Psychrobacter_sp._S7_bc06__testmultiplegenomes.RAST.CDS.135

27. DTDP-4-Dehydrorhamnose 3, 5-Epimerase (TDPDRE), EC 5.1.3.13
   dTDP-4-dehydro-6-deoxy-alpha-D-glucose(2-) -> dTDP-4-dehydro-6-deoxy-L-mannose(2-)  (cytosol)

28. UDP-N-acetylmuramoyl-L-alanyl-D-glutamyl-L-lysine:alanyl-D-alanine (UAAGLAA)
   D-Alanyl-D-alanine + ATP + UDP-N-acetylmuramoyl-L-alanyl-gamma-D-glutamyl-L-lysine <-> ADP + H+ + phosphate + UDP-N-acetylmuramoyl-L-alanyl-gamma-D-glutamyl-L-lysyl-D-alanyl-D-alanine  (cytosol)
   Genes: Psychrobacter_sp._S7_bc06__testmultiplegenomes.RAST.CDS.2572

29. UDP-N-acetylenolpyruvoylglucosamine reductase (UAPGR), EC 1.3.1.98
   H+ + NADPH + UDP-N-acetyl-3-O-(1-carboxyvinyl)-D-glucosamine -> NADP+ + UDP-N-acetylmuramate  (cytosol)
   Genes: Psychrobacter_sp._S7_bc06__testmultiplegenomes.RAST.CDS.1418

30. UDP-N-acetylmuramoyl-L-alanine synthetase (UAMAS), EC 6.3.2.8
   L-alanine + ATP + UDP-N-acetylmuramate -> ADP + H+ + phosphate + UDP-N-acetylmuramoyl-L-alanine  (cytosol)
   Genes: Psychrobacter_sp._S7_bc06__testmultiplegenomes.RAST.CDS.2167

31. UDP-N-acetylmuramoyl-L-alanyl-D-glutamate synthetase (UAMAGS), EC 6.3.2.9
   ATP + D-Glutamate + UDP-N-acetylmuramoyl-L-alanine -> ADP + H+ + phosphate + UDP-N-acetylmuramoyl-L-alanyl-D-glutamate  (cytosol)
   Genes: Psychrobacter_sp._S7_bc06__testmultiplegenomes.RAST.CDS.2532

32. UDP-N-acetylmuramoyl-L-alanyl-D-glutamyl-meso-2,6-diaminopimelate synthetase (UAAGDS), EC 6.3.2.13
   meso-2,6-Diaminoheptanedioate + ATP + UDP-N-acetylmuramoyl-L-alanyl-D-glutamate -> ADP + H+ + phosphate + UDP-N-acetylmuramoyl-L-alanyl-D-gamma-glutamyl-meso-2,6-diaminopimelate  (cytosol)
   Genes: Psychrobacter_sp._S7_bc06__testmultiplegenomes.RAST.CDS.2573

Genes: Psychrobacter_sp._S7_bc06__testmultiplegenomes.RAST.CDS.2177, Psychrobacter_sp._S7_bc06__testmultiplegenomes.RAST.CDS.227, Psychrobacter_sp._S7_bc06__testmultiplegenomes.RAST.CDS.2767, Psychrobacter_sp._S7_bc06__testmultiplegenomes.RAST.CDS.2447, Psychrobacter_sp._S7_bc06__testmultiplegenomes.RAST.CDS.2441, Psychrobacter_sp._S7_bc06__testmultiplegenomes.RAST.CDS.2596, Psychrobacter_sp._S7_bc06__testmultiplegenomes.RAST.CDS.1376, Psychrobacter_sp._S7_bc06__testmultiplegenomes.RAST.CDS.135, Psychrobacter_sp._S7_bc06__testmultiplegenomes.RAST.CDS.492, Psychrobacter_sp._S7_bc06__testmultiplegenomes.RAST.CDS.740, Psychrobacter_sp._S7_bc06__testmultiplegenomes.RAST.CDS.2571, Psychrobacter_sp._S7_bc06__testmultiplegenomes.RAST.CDS.844, Psychrobacter_sp._S7_bc06__testmultiplegenomes.RAST.CDS.2337, Psychrobacter_sp._S7_bc06__testmultiplegenomes.RAST.CDS.1499, Psychrobacter_sp._S7_bc06__testmultiplegenomes.RAST.CDS.2573, Psychrobacter_sp._S7_bc06__testmultiplegenomes.RAST.CDS.2572, Psychrobacter_sp._S7_bc06__testmultiplegenomes.RAST.CDS.2168, Psychrobacter_sp._S7_bc06__testmultiplegenomes.RAST.CDS.2532, Psychrobacter_sp._S7_bc06__testmultiplegenomes.RAST.CDS.2167, Psychrobacter_sp._S7_bc06__testmultiplegenomes.RAST.CDS.1418, Psychrobacter_sp._S7_bc06__testmultiplegenomes.RAST.CDS.2114, Psychrobacter_sp._S7_bc06__testmultiplegenomes.RAST.CDS.1602, Psychrobacter_sp._S7_bc06__testmultiplegenomes.RAST.CDS.5